Pathway: Fatty acid metabolism - Polaribacter vadi
KEGG pathway pob01212
Organism: Polaribacter vadi (Prokaryotes > Bacteria > Bacteroidota > Polaribacter)
Genes are placed on KEGG's reference pathway by orthology. The organism may not use every step.
Class: Pathway map

Fatty acid biosynthesis, elongation (module M00083, complete in this genome):
Step 1: Acetyl-[acyl-carrier protein] + Malonyl-[acyl-carrier protein] => Acetoacetyl-[acp]. Acetyl-[acyl-carrier protein] + Malonyl-[acyl-carrier protein] <=> Acetoacetyl-[acp] + CO2 + Acyl-carrier protein (R04355, EC 2.3.1.179, 2.3.1.41). Catalysed by 3-oxoacyl-[acyl-carrier-protein] synthase I: LPB03_11020; 3-oxoacyl-[acyl-carrier-protein] synthase II: LPB03_11420.
Step 2: Acetoacetyl-[acp] => (3R)-3-Hydroxybutanoyl-[acyl-carrier protein]. (3R)-3-Hydroxybutanoyl-[acyl-carrier protein] + NADP+ <=> Acetoacetyl-[acp] + NADPH + H+ (R04533, EC 1.1.1.100). Catalysed by 3-oxoacyl-[acyl-carrier protein] reductase: LPB03_00630, LPB03_01730, LPB03_06515, LPB03_06865, LPB03_09620.
Step 3: (3R)-3-Hydroxybutanoyl-[acyl-carrier protein] => But-2-enoyl-[acyl-carrier protein]. (3R)-3-Hydroxybutanoyl-[acyl-carrier protein] <=> But-2-enoyl-[acyl-carrier protein] + H2O (R04428, EC 4.2.1.59). Catalysed by 3-hydroxyacyl-[acyl-carrier-protein] dehydratase: LPB03_11015; UDP-3-O-[3-hydroxymyristoyl] N-acetylglucosamine deacetylase / 3-hydroxyacyl-[acyl-carrier-protein] dehydratase: LPB03_00600.
Step 4: But-2-enoyl-[acyl-carrier protein] => Butyryl-[acp]. Butyryl-[acp] + NAD+ <=> But-2-enoyl-[acyl-carrier protein] + NADH + H+ (R04429, EC 1.3.1.9). Catalysed by enoyl-[acyl-carrier protein] reductase I: LPB03_16295; enoyl-[acyl-carrier protein] reductase / trans-2-enoyl-CoA reductase (NAD+): LPB03_05870; enoyl-[acyl-carrier protein] reductase II: LPB03_00830. Alternatively: Butyryl-[acp] + NADP+ <=> But-2-enoyl-[acyl-carrier protein] + NADPH + H+ (R04430, EC 1.3.1.10). Catalysed by enoyl-[acyl-carrier protein] reductase I: LPB03_16295.
Step 5: Butyryl-[acp] + Malonyl-[acyl-carrier protein] => 3-Oxohexanoyl-[acp]. Butyryl-[acp] + Malonyl-[acyl-carrier protein] <=> 3-Oxohexanoyl-[acp] + CO2 + Acyl-carrier protein (R04952, EC 2.3.1.179, 2.3.1.41). Catalysed by 3-oxoacyl-[acyl-carrier-protein] synthase I: LPB03_11020; 3-oxoacyl-[acyl-carrier-protein] synthase II: LPB03_11420.
Step 6: 3-Oxohexanoyl-[acp] => (3R)-3-Hydroxyhexanoyl-[acyl-carrier protein]. (3R)-3-Hydroxyhexanoyl-[acyl-carrier protein] + NADP+ <=> 3-Oxohexanoyl-[acp] + NADPH + H+ (R04953, EC 1.1.1.100). Catalysed by 3-oxoacyl-[acyl-carrier protein] reductase: LPB03_00630, LPB03_01730, LPB03_06515, LPB03_06865, LPB03_09620.
Step 7: (3R)-3-Hydroxyhexanoyl-[acyl-carrier protein] => trans-Hex-2-enoyl-[acp]. (3R)-3-Hydroxyhexanoyl-[acyl-carrier protein] <=> trans-Hex-2-enoyl-[acp] + H2O (R04954, EC 4.2.1.59). Catalysed by 3-hydroxyacyl-[acyl-carrier-protein] dehydratase: LPB03_11015; UDP-3-O-[3-hydroxymyristoyl] N-acetylglucosamine deacetylase / 3-hydroxyacyl-[acyl-carrier-protein] dehydratase: LPB03_00600.
Step 8: trans-Hex-2-enoyl-[acp] => Hexanoyl-[acp]. Hexanoyl-[acp] + NAD+ <=> trans-Hex-2-enoyl-[acp] + NADH + H+ (R04955, EC 1.3.1.9). Catalysed by enoyl-[acyl-carrier protein] reductase I: LPB03_16295; enoyl-[acyl-carrier protein] reductase / trans-2-enoyl-CoA reductase (NAD+): LPB03_05870; enoyl-[acyl-carrier protein] reductase II: LPB03_00830. Alternatively: Hexanoyl-[acp] + NADP+ <=> trans-Hex-2-enoyl-[acp] + NADPH + H+ (R04956, EC 1.3.1.10). Catalysed by enoyl-[acyl-carrier protein] reductase I: LPB03_16295.
Step 9: Hexanoyl-[acp] + Malonyl-[acyl-carrier protein] => 3-Oxooctanoyl-[acp]. Hexanoyl-[acp] + Malonyl-[acyl-carrier protein] <=> 3-Oxooctanoyl-[acp] + CO2 + Acyl-carrier protein (R04957, EC 2.3.1.179, 2.3.1.41). Catalysed by 3-oxoacyl-[acyl-carrier-protein] synthase I: LPB03_11020; 3-oxoacyl-[acyl-carrier-protein] synthase II: LPB03_11420.
Step 10: 3-Oxooctanoyl-[acp] => (3R)-3-Hydroxyoctanoyl-[acyl-carrier protein]. (3R)-3-Hydroxyoctanoyl-[acyl-carrier protein] + NADP+ <=> 3-Oxooctanoyl-[acp] + NADPH + H+ (R04536, EC 1.1.1.100). Catalysed by 3-oxoacyl-[acyl-carrier protein] reductase: LPB03_00630, LPB03_01730, LPB03_06515, LPB03_06865, LPB03_09620.
Step 11: (3R)-3-Hydroxyoctanoyl-[acyl-carrier protein] => trans-Oct-2-enoyl-[acp]. (3R)-3-Hydroxyoctanoyl-[acyl-carrier protein] <=> trans-Oct-2-enoyl-[acp] + H2O (R04537, EC 4.2.1.59). Catalysed by 3-hydroxyacyl-[acyl-carrier-protein] dehydratase: LPB03_11015; UDP-3-O-[3-hydroxymyristoyl] N-acetylglucosamine deacetylase / 3-hydroxyacyl-[acyl-carrier-protein] dehydratase: LPB03_00600.
Step 12: trans-Oct-2-enoyl-[acp] => Octanoyl-[acp]. Octanoyl-[acp] + NAD+ <=> trans-Oct-2-enoyl-[acp] + NADH + H+ (R04958, EC 1.3.1.9). Catalysed by enoyl-[acyl-carrier protein] reductase I: LPB03_16295; enoyl-[acyl-carrier protein] reductase / trans-2-enoyl-CoA reductase (NAD+): LPB03_05870; enoyl-[acyl-carrier protein] reductase II: LPB03_00830. Alternatively: Octanoyl-[acp] + NADP+ <=> trans-Oct-2-enoyl-[acp] + NADPH + H+ (R04959, EC 1.3.1.10). Catalysed by enoyl-[acyl-carrier protein] reductase I: LPB03_16295.
Step 13: Octanoyl-[acp] + Malonyl-[acyl-carrier protein] => 3-Oxodecanoyl-[acp]. Octanoyl-[acp] + Malonyl-[acyl-carrier protein] <=> 3-Oxodecanoyl-[acp] + CO2 + Acyl-carrier protein (R04960, EC 2.3.1.179, 2.3.1.41). Catalysed by 3-oxoacyl-[acyl-carrier-protein] synthase I: LPB03_11020; 3-oxoacyl-[acyl-carrier-protein] synthase II: LPB03_11420.
Step 14: 3-Oxodecanoyl-[acp] => (3R)-3-Hydroxydecanoyl-[acyl-carrier protein]. (3R)-3-Hydroxydecanoyl-[acyl-carrier protein] + NADP+ <=> 3-Oxodecanoyl-[acp] + NADPH (R04534, EC 1.1.1.100). Catalysed by 3-oxoacyl-[acyl-carrier protein] reductase: LPB03_00630, LPB03_01730, LPB03_06515, LPB03_06865, LPB03_09620.
Step 15: (3R)-3-Hydroxydecanoyl-[acyl-carrier protein] => trans-Dec-2-enoyl-[acp]. (3R)-3-Hydroxydecanoyl-[acyl-carrier protein] <=> trans-Dec-2-enoyl-[acp] + H2O (R04535, EC 4.2.1.59). Catalysed by 3-hydroxyacyl-[acyl-carrier-protein] dehydratase: LPB03_11015; UDP-3-O-[3-hydroxymyristoyl] N-acetylglucosamine deacetylase / 3-hydroxyacyl-[acyl-carrier-protein] dehydratase: LPB03_00600.
Step 16: trans-Dec-2-enoyl-[acp] => Decanoyl-[acp]. Decanoyl-[acp] + NAD+ <=> trans-Dec-2-enoyl-[acp] + NADH + H+ (R04961, EC 1.3.1.9). Catalysed by enoyl-[acyl-carrier protein] reductase I: LPB03_16295; enoyl-[acyl-carrier protein] reductase / trans-2-enoyl-CoA reductase (NAD+): LPB03_05870; enoyl-[acyl-carrier protein] reductase II: LPB03_00830. Alternatively: Decanoyl-[acp] + NADP+ <=> trans-Dec-2-enoyl-[acp] + NADPH + H+ (R04962, EC 1.3.1.10). Catalysed by enoyl-[acyl-carrier protein] reductase I: LPB03_16295.
Step 17: Decanoyl-[acp] + Malonyl-[acyl-carrier protein] => 3-Oxododecanoyl-[acp]. Decanoyl-[acp] + Malonyl-[acyl-carrier protein] <=> 3-Oxododecanoyl-[acp] + CO2 + Acyl-carrier protein (R04963, EC 2.3.1.179, 2.3.1.41). Catalysed by 3-oxoacyl-[acyl-carrier-protein] synthase I: LPB03_11020; 3-oxoacyl-[acyl-carrier-protein] synthase II: LPB03_11420.
Step 18: 3-Oxododecanoyl-[acp] => (3R)-3-Hydroxydodecanoyl-[acyl-carrier protein]. (3R)-3-Hydroxydodecanoyl-[acyl-carrier protein] + NADP+ <=> 3-Oxododecanoyl-[acp] + NADPH + H+ (R04964, EC 1.1.1.100). Catalysed by 3-oxoacyl-[acyl-carrier protein] reductase: LPB03_00630, LPB03_01730, LPB03_06515, LPB03_06865, LPB03_09620.
Step 19: (3R)-3-Hydroxydodecanoyl-[acyl-carrier protein] => trans-Dodec-2-enoyl-[acp]. (3R)-3-Hydroxydodecanoyl-[acyl-carrier protein] <=> trans-Dodec-2-enoyl-[acp] + H2O (R04965, EC 4.2.1.59). Catalysed by 3-hydroxyacyl-[acyl-carrier-protein] dehydratase: LPB03_11015; UDP-3-O-[3-hydroxymyristoyl] N-acetylglucosamine deacetylase / 3-hydroxyacyl-[acyl-carrier-protein] dehydratase: LPB03_00600.
Step 20: trans-Dodec-2-enoyl-[acp] => Dodecanoyl-[acyl-carrier protein]. Dodecanoyl-[acyl-carrier protein] + NAD+ <=> trans-Dodec-2-enoyl-[acp] + NADH + H+ (R04724, EC 1.3.1.9). Catalysed by enoyl-[acyl-carrier protein] reductase I: LPB03_16295; enoyl-[acyl-carrier protein] reductase / trans-2-enoyl-CoA reductase (NAD+): LPB03_05870; enoyl-[acyl-carrier protein] reductase II: LPB03_00830. Alternatively: Dodecanoyl-[acyl-carrier protein] + NADP+ <=> trans-Dodec-2-enoyl-[acp] + NADPH + H+ (R04725, EC 1.3.1.10). Catalysed by enoyl-[acyl-carrier protein] reductase I: LPB03_16295.
Step 21: Dodecanoyl-[acyl-carrier protein] + Malonyl-[acyl-carrier protein] => 3-Oxotetradecanoyl-[acp]. Dodecanoyl-[acyl-carrier protein] + Malonyl-[acyl-carrier protein] <=> 3-Oxotetradecanoyl-[acp] + CO2 + Acyl-carrier protein (R04726, EC 2.3.1.179, 2.3.1.41). Catalysed by 3-oxoacyl-[acyl-carrier-protein] synthase I: LPB03_11020; 3-oxoacyl-[acyl-carrier-protein] synthase II: LPB03_11420.
Step 22: 3-Oxotetradecanoyl-[acp] => (3R)-3-Hydroxytetradecanoyl-[acyl-carrier protein]. (3R)-3-Hydroxytetradecanoyl-[acyl-carrier protein] + NADP+ <=> 3-Oxotetradecanoyl-[acp] + NADPH + H+ (R04566, EC 1.1.1.100). Catalysed by 3-oxoacyl-[acyl-carrier protein] reductase: LPB03_00630, LPB03_01730, LPB03_06515, LPB03_06865, LPB03_09620.
Step 23: (3R)-3-Hydroxytetradecanoyl-[acyl-carrier protein] => trans-Tetradec-2-enoyl-[acp]. (3R)-3-Hydroxytetradecanoyl-[acyl-carrier protein] <=> trans-Tetradec-2-enoyl-[acp] + H2O (R04568, EC 4.2.1.59). Catalysed by 3-hydroxyacyl-[acyl-carrier-protein] dehydratase: LPB03_11015; UDP-3-O-[3-hydroxymyristoyl] N-acetylglucosamine deacetylase / 3-hydroxyacyl-[acyl-carrier-protein] dehydratase: LPB03_00600.
Step 24: trans-Tetradec-2-enoyl-[acp] => Tetradecanoyl-[acp]. Tetradecanoyl-[acp] + NAD+ <=> trans-Tetradec-2-enoyl-[acp] + NADH + H+ (R04966, EC 1.3.1.9). Catalysed by enoyl-[acyl-carrier protein] reductase I: LPB03_16295; enoyl-[acyl-carrier protein] reductase / trans-2-enoyl-CoA reductase (NAD+): LPB03_05870; enoyl-[acyl-carrier protein] reductase II: LPB03_00830. Alternatively: Tetradecanoyl-[acp] + NADP+ <=> trans-Tetradec-2-enoyl-[acp] + NADPH + H+ (R04967, EC 1.3.1.10). Catalysed by enoyl-[acyl-carrier protein] reductase I: LPB03_16295.
Step 25: Tetradecanoyl-[acp] + Malonyl-[acyl-carrier protein] => 3-Oxohexadecanoyl-[acp]. Tetradecanoyl-[acp] + Malonyl-[acyl-carrier protein] <=> 3-Oxohexadecanoyl-[acp] + CO2 + Acyl-carrier protein (R04968, EC 2.3.1.179, 2.3.1.41). Catalysed by 3-oxoacyl-[acyl-carrier-protein] synthase I: LPB03_11020; 3-oxoacyl-[acyl-carrier-protein] synthase II: LPB03_11420.
Step 26: 3-Oxohexadecanoyl-[acp] => (3R)-3-Hydroxypalmitoyl-[acyl-carrier protein]. (3R)-3-Hydroxypalmitoyl-[acyl-carrier protein] + NADP+ <=> 3-Oxohexadecanoyl-[acp] + NADPH + H+ (R04543, EC 1.1.1.100). Catalysed by 3-oxoacyl-[acyl-carrier protein] reductase: LPB03_00630, LPB03_01730, LPB03_06515, LPB03_06865, LPB03_09620.
Step 27: (3R)-3-Hydroxypalmitoyl-[acyl-carrier protein] => trans-Hexadec-2-enoyl-[acp]. (3R)-3-Hydroxypalmitoyl-[acyl-carrier protein] <=> trans-Hexadec-2-enoyl-[acp] + H2O (R04544, EC 4.2.1.59). Catalysed by 3-hydroxyacyl-[acyl-carrier-protein] dehydratase: LPB03_11015; UDP-3-O-[3-hydroxymyristoyl] N-acetylglucosamine deacetylase / 3-hydroxyacyl-[acyl-carrier-protein] dehydratase: LPB03_00600.
Step 28: trans-Hexadec-2-enoyl-[acp] => Hexadecanoyl-[acp]. Hexadecanoyl-[acp] + NAD+ <=> trans-Hexadec-2-enoyl-[acp] + NADH + H+ (R04969, EC 1.3.1.9). Catalysed by enoyl-[acyl-carrier protein] reductase I: LPB03_16295; enoyl-[acyl-carrier protein] reductase / trans-2-enoyl-CoA reductase (NAD+): LPB03_05870; enoyl-[acyl-carrier protein] reductase II: LPB03_00830. Alternatively: Hexadecanoyl-[acp] + NADP+ <=> trans-Hexadec-2-enoyl-[acp] + NADPH + H+ (R04970, EC 1.3.1.10). Catalysed by enoyl-[acyl-carrier protein] reductase I: LPB03_16295.

Fatty acid biosynthesis, initiation (module M00082, complete in this genome):
Step 1: Acetyl-CoA => Malonyl-CoA. ATP + Acetyl-CoA + HCO3- <=> ADP + Orthophosphate + Malonyl-CoA (R00742, EC 6.4.1.2). Catalysed by acetyl-CoA carboxylase, biotin carboxylase subunit: LPB03_11755; acetyl-CoA carboxylase carboxyl transferase subunit alpha: LPB03_03885; acetyl-CoA carboxylase carboxyl transferase subunit beta: LPB03_13610; acetyl-CoA carboxylase biotin carboxyl carrier protein: LPB03_11750.
Step 2: Malonyl-CoA => Malonyl-[acyl-carrier protein]. Malonyl-CoA + Acyl-carrier protein <=> CoA + Malonyl-[acyl-carrier protein] (R01626, EC 2.3.1.39). Catalysed by [acyl-carrier-protein] S-malonyltransferase: LPB03_07985.
Step 3: From the substrate of step 1: Acetyl-CoA => Acetyl-[acyl-carrier protein]. Reaction R01624. No gene is listed for this step.
Step 4: Acetyl-[acyl-carrier protein] + Malonyl-[acyl-carrier protein] => Acetoacetyl-[acp]. Reaction R04355 (LPB03_11020, LPB03_11420), as in step 1 of module M00083.
* Alternative to steps 3-4: Acetyl-CoA + Malonyl-[acyl-carrier protein] => Acetoacetyl-[acp]. Acetyl-CoA + Malonyl-[acyl-carrier protein] <=> Acetoacetyl-[acp] + CoA + CO2 (R10707, EC 2.3.1.180). Catalysed by 3-oxoacyl-[acyl-carrier-protein] synthase III: LPB03_05680, LPB03_06950, LPB03_07055, LPB03_11745.

beta-Oxidation (module M00087, partly present):
Step 1: Palmitoyl-CoA => trans-Hexadec-2-enoyl-CoA. Palmitoyl-CoA + FAD <=> trans-Hexadec-2-enoyl-CoA + FADH2 (R01279, EC 1.3.8.7). Catalysed by acyl-CoA dehydrogenase: LPB03_08835.
Step 2: trans-Hexadec-2-enoyl-CoA <=> (S)-3-Hydroxyhexadecanoyl-CoA. Reaction R04738. No gene is listed for this step.
Step 3: (S)-3-Hydroxyhexadecanoyl-CoA <=> 3-Oxopalmitoyl-CoA. (S)-3-Hydroxyhexadecanoyl-CoA + NAD+ <=> 3-Oxopalmitoyl-CoA + NADH + H+ (R04737, EC 1.1.1.35). Catalysed by 3-hydroxyacyl-CoA dehydrogenase: LPB03_05515.
Step 4: 3-Oxopalmitoyl-CoA <=> Tetradecanoyl-CoA + Acetyl-CoA. Tetradecanoyl-CoA + Acetyl-CoA <=> CoA + 3-Oxopalmitoyl-CoA (R03991, EC 2.3.1.16). Catalysed by acetyl-CoA acyltransferase: LPB03_05520.
Step 5: Tetradecanoyl-CoA => trans-Tetradec-2-enoyl-CoA. Tetradecanoyl-CoA + FAD <=> trans-Tetradec-2-enoyl-CoA + FADH2 (R03990, EC 1.3.8.7). Catalysed by acyl-CoA dehydrogenase: LPB03_08835.
Step 6: trans-Tetradec-2-enoyl-CoA <=> (S)-3-Hydroxytetradecanoyl-CoA. Reaction R04740. No gene is listed for this step.
Step 7: (S)-3-Hydroxytetradecanoyl-CoA <=> 3-Oxotetradecanoyl-CoA. (S)-3-Hydroxytetradecanoyl-CoA + NAD+ <=> 3-Oxotetradecanoyl-CoA + NADH (R04739, EC 1.1.1.35). Catalysed by 3-hydroxyacyl-CoA dehydrogenase: LPB03_05515.
Step 8: 3-Oxotetradecanoyl-CoA <=> Lauroyl-CoA + Acetyl-CoA. Lauroyl-CoA + Acetyl-CoA <=> CoA + 3-Oxotetradecanoyl-CoA (R03858, EC 2.3.1.16). Catalysed by acetyl-CoA acyltransferase: LPB03_05520.
Step 9: Lauroyl-CoA => 2-trans-Dodecenoyl-CoA. Lauroyl-CoA + FAD <=> 2-trans-Dodecenoyl-CoA + FADH2 (R03857, EC 1.3.8.7). Catalysed by acyl-CoA dehydrogenase: LPB03_08835.
Step 10: 2-trans-Dodecenoyl-CoA <=> (S)-3-Hydroxydodecanoyl-CoA. Reaction R04170. No gene is listed for this step.
Step 11: (S)-3-Hydroxydodecanoyl-CoA <=> 3-Oxododecanoyl-CoA. (S)-3-Hydroxydodecanoyl-CoA + NAD+ <=> 3-Oxododecanoyl-CoA + NADH + H+ (R04741, EC 1.1.1.35). Catalysed by 3-hydroxyacyl-CoA dehydrogenase: LPB03_05515.
Step 12: 3-Oxododecanoyl-CoA <=> Decanoyl-CoA + Acetyl-CoA. Decanoyl-CoA + Acetyl-CoA <=> CoA + 3-Oxododecanoyl-CoA (R04742, EC 2.3.1.16). Catalysed by acetyl-CoA acyltransferase: LPB03_05520.
Step 13: Decanoyl-CoA => trans-Dec-2-enoyl-CoA. Decanoyl-CoA + FAD <=> trans-Dec-2-enoyl-CoA + FADH2 (R04754, EC 1.3.8.7). Catalysed by acyl-CoA dehydrogenase: LPB03_08835.
Step 14: trans-Dec-2-enoyl-CoA <=> (S)-Hydroxydecanoyl-CoA. Reaction R04744. No gene is listed for this step.
Step 15: (S)-Hydroxydecanoyl-CoA <=> 3-Oxodecanoyl-CoA. (S)-Hydroxydecanoyl-CoA + NAD+ <=> 3-Oxodecanoyl-CoA + NADH + H+ (R04743, EC 1.1.1.35). Catalysed by 3-hydroxyacyl-CoA dehydrogenase: LPB03_05515.
Step 16: 3-Oxodecanoyl-CoA <=> Octanoyl-CoA + Acetyl-CoA. Octanoyl-CoA + Acetyl-CoA <=> CoA + 3-Oxodecanoyl-CoA (R03778, EC 2.3.1.16). Catalysed by acetyl-CoA acyltransferase: LPB03_05520.
Step 17: Octanoyl-CoA => trans-Oct-2-enoyl-CoA. Octanoyl-CoA + FAD <=> trans-Oct-2-enoyl-CoA + FADH2 (R03777, EC 1.3.8.7). Catalysed by acyl-CoA dehydrogenase: LPB03_08835.
Step 18: trans-Oct-2-enoyl-CoA <=> (S)-3-Hydroxyoctanoyl-CoA. Reaction R04746. No gene is listed for this step.
Step 19: (S)-3-Hydroxyoctanoyl-CoA <=> 3-Oxooctanoyl-CoA. (S)-3-Hydroxyoctanoyl-CoA + NAD+ <=> 3-Oxooctanoyl-CoA + NADH + H+ (R04745, EC 1.1.1.35). Catalysed by 3-hydroxyacyl-CoA dehydrogenase: LPB03_05515.
Step 20: 3-Oxooctanoyl-CoA <=> Hexanoyl-CoA + Acetyl-CoA. Hexanoyl-CoA + Acetyl-CoA <=> CoA + 3-Oxooctanoyl-CoA (R04747, EC 2.3.1.16). Catalysed by acetyl-CoA acyltransferase: LPB03_05520.
Step 21: Hexanoyl-CoA => trans-Hex-2-enoyl-CoA. Hexanoyl-CoA + FAD <=> trans-Hex-2-enoyl-CoA + FADH2 (R04751, EC 1.3.8.7). Catalysed by acyl-CoA dehydrogenase: LPB03_08835.
Step 22: trans-Hex-2-enoyl-CoA <=> (S)-Hydroxyhexanoyl-CoA. Reaction R04749. No gene is listed for this step.
Step 23: (S)-Hydroxyhexanoyl-CoA <=> 3-Oxohexanoyl-CoA. (S)-Hydroxyhexanoyl-CoA + NAD+ <=> 3-Oxohexanoyl-CoA + NADH + H+ (R04748, EC 1.1.1.35). Catalysed by 3-hydroxyacyl-CoA dehydrogenase: LPB03_05515.
Step 24: 3-Oxohexanoyl-CoA <=> Butanoyl-CoA + Acetyl-CoA. Acetyl-CoA + Butanoyl-CoA <=> CoA + 3-Oxohexanoyl-CoA (R01177, EC 2.3.1.16, 2.3.1.9). Catalysed by acetyl-CoA C-acetyltransferase: LPB03_04645; acetyl-CoA acyltransferase: LPB03_05520.
Step 25: Butanoyl-CoA <=> Crotonoyl-CoA. Butanoyl-CoA + FAD <=> FADH2 + Crotonoyl-CoA (R01175, EC 1.3.8.7). Catalysed by acyl-CoA dehydrogenase: LPB03_08835.
Step 26: Crotonoyl-CoA <=> (S)-3-Hydroxybutanoyl-CoA. Reaction R03026. No gene is listed for this step.
Step 27: (S)-3-Hydroxybutanoyl-CoA <=> Acetoacetyl-CoA. (S)-3-Hydroxybutanoyl-CoA + NAD+ <=> Acetoacetyl-CoA + NADH + H+ (R01975, EC 1.1.1.35). Catalysed by 3-hydroxyacyl-CoA dehydrogenase: LPB03_05515.
Step 28: Acetoacetyl-CoA <=> Acetyl-CoA. 2 Acetyl-CoA <=> CoA + Acetoacetyl-CoA (R00238, EC 2.3.1.16, 2.3.1.9). Catalysed by acetyl-CoA C-acetyltransferase: LPB03_04645; acetyl-CoA acyltransferase: LPB03_05520.

Further reactions:
* Hexadecanoic acid => Palmitoyl-CoA. ATP + Hexadecanoic acid + CoA <=> AMP + Palmitoyl-CoA + Diphosphate (R01280, EC 6.2.1.3). Catalysed by long-chain-fatty-acid---CoA ligase: LPB03_00555.
* Hexadecanoyl-[acp] => 3-Oxostearoyl-[acp]. Hexadecanoyl-[acp] + Malonyl-[acyl-carrier protein] <=> 3-Oxostearoyl-[acp] + Acyl-carrier protein + CO2 (R07762, EC 2.3.1.179, 2.3.1.41). Catalysed by 3-oxoacyl-[acyl-carrier-protein] synthase I: LPB03_11020; 3-oxoacyl-[acyl-carrier-protein] synthase II: LPB03_11420.
* 3-Oxostearoyl-[acp] => (3R)-3-Hydroxyoctadecanoyl-[acyl-carrier protein]. 3-Oxostearoyl-[acp] + NADPH + H+ <=> (3R)-3-Hydroxyoctadecanoyl-[acyl-carrier protein] + NADP+ (R07763, EC 1.1.1.100). Catalysed by 3-oxoacyl-[acyl-carrier protein] reductase: LPB03_00630, LPB03_01730, LPB03_06515, LPB03_06865, LPB03_09620.
* (3R)-3-Hydroxyoctadecanoyl-[acyl-carrier protein] => (2E)-Octadecenoyl-[acp]. (3R)-3-Hydroxyoctadecanoyl-[acyl-carrier protein] <=> (2E)-Octadecenoyl-[acp] + H2O (R07764, EC 2.3.1.-, 4.2.1.-). Catalysed by 3-hydroxyacyl-[acyl-carrier-protein] dehydratase: LPB03_11015.
* (2E)-Octadecenoyl-[acp] => Octadecanoyl-[acyl-carrier protein]. (2E)-Octadecenoyl-[acp] + NADH + H+ <=> Octadecanoyl-[acyl-carrier protein] + NAD+ (R07765, EC 1.3.1.9). Catalysed by enoyl-[acyl-carrier protein] reductase I: LPB03_16295; enoyl-[acyl-carrier protein] reductase II: LPB03_00830.
* Links Octadecanoyl-[acyl-carrier protein] and Oleoyl-[acyl-carrier protein]. Octadecanoyl-[acyl-carrier protein] + 2 Reduced ferredoxin + Oxygen + 2 H+ <=> Oleoyl-[acyl-carrier protein] + 2 Oxidized ferredoxin + 2 H2O (R03370, EC 1.14.19.2). Catalysed by acyl-[acyl-carrier protein] desaturase: LPB03_12350.
* Links Stearoyl-CoA and Oleoyl-CoA. Stearoyl-CoA + 2 Ferrocytochrome b5 + Oxygen + 2 H+ <=> Oleoyl-CoA + 2 Ferricytochrome b5 + 2 H2O (R02222, EC 1.14.19.1). Catalysed by stearoyl-CoA desaturase (Delta-9 desaturase): LPB03_03195.

Modules complete in this genome:
* beta-Oxidation, acyl-CoA synthesis (M00086)
* Fatty acid biosynthesis, initiation (M00082)
* Fatty acid biosynthesis, elongation (M00083)
